One subsystem of blankName (saracardoso/Metabolic_Models), a genome-scale metabolic model of Homo sapiens: 118 reactions and 159 genes.

1. MAR03965, EC 3.6.1.23
   dUDP + H2O -> dUMP + H+ + Pi  (cytosol)
   Genes: DUT

2. MAR03968, EC 2.7.4.9
   ADP + dUDP <-> ATP + dUMP  (cytosol)
   Genes: DTYMK

3. MAR03966, EC 3.6.1.19
   ATP + H2O -> AMP + H+ + PPi  (mitochondria)
   Genes: ITPA Closed in the default model.

4. MAR03967, EC 2.7.4.14
   CDP + GDP <-> CMP + GTP  (cytosol)
   Genes: CMPK1

5. MAR03999, EC 3.6.1.5
   ADP + H2O -> AMP + H+ + Pi  (extracellular)
   Genes: ENTPD1 or ENTPD3 or ENTPD8
   Evidence: PMID 11278936 Closed in the default model.

6. MAR04024, EC 2.7.4.14, 2.7.4.25
   ADP + CDP <-> ATP + CMP  (cytosol)
   Genes: CMPK1
   Evidence: PMID 10462544, 11912132, 132087, 7581800, 8867780

7. MAR04026, EC 2.7.4.14
   ADP + CDP <-> ATP + CMP  (mitochondria)
   Genes: CMPK2
   Evidence: PMID 10462544, 11912132, 132087, 7581800, 8867780

8. MAR04054, EC 2.7.1.21
   ATP + thymidine -> ADP + dTMP + H+  (cytosol)
   Genes: TK1
   Evidence: PMID 1063125, 14519855, 3457791 Closed in the default model.

9. MAR04061, EC 3.6.1.39, 3.6.1.5
   H2O + UTP -> H+ + Pi + UDP  (extracellular)
   Genes: ENTPD1 or ENTPD3 or ENTPD8
   Evidence: PMID 15652174, 16752921, 17095758

10. MAR04083
   adenosine + ATP -> ADP + AMP + H+  (mitochondria)
   Genes: ADK or DCK Closed in the default model.

11. MAR04136, EC 3.6.5.1, 3.6.5.2, 3.6.5.3, 3.6.5.4, 3.6.5.5, 3.6.5.6
   GTP + H2O -> GDP + H+ + Pi  (extracellular)
   Genes: ENTPD2 or DNM2 or DNM1L or EEF1A2 or DNM1 or ENTPD1 or EFL1 or EEF1A1 or GFM2 or EEF2 or ENTPD3 or GFM1 or CANT1 or TUFM or ENTPD5 or ENTPD8 or ENTPD4 or ENTPD6 or DNM3
   Evidence: PMID 15652174, 16752921, 17095758

12. MAR04180, EC 2.7.1.48
   ATP + cytidine -> ADP + CMP + H+  (cytosol)
   Genes: UCK1 or UCK2 or UCKL1
   Evidence: PMID 132087, 64250 Closed in the default model.

13. MAR04185, EC 2.7.7.4
   ATP + H+ + sulfate -> adenylyl sulfate + PPi  (cytosol)
   Genes: PAPSS1 or PAPSS2
   Evidence: PMID 10679223 Closed in the default model.

14. MAR04186, EC 2.7.1.25
   adenylyl sulfate + ATP -> ADP + H+ + PAPS  (cytosol)
   Genes: PAPSS1 or PAPSS2
   Evidence: PMID 10679223, 11931637 Closed in the default model.

15. MAR04342, EC 3.6.1.5, 3.6.1.6
   H2O + IDP -> H+ + IMP + Pi  (extracellular)
   Genes: ENTPD2 or ENTPD1 or ENTPD3 or CANT1 or ENTPD5 or ENTPD8 or ENTPD4 or ENTPD6
   Evidence: PMID 15652174, 16752921, 17095758 Closed in the default model.

16. MAR04344, EC 1.3.1.1
   5,6-Dihydrouracil + NAD+ <-> H+ + NADH + uracil  (cytosol)
   Evidence: PMID 1260500

17. MAR04680, EC 2.4.2.3
   2-deoxy-D-ribose-1-phosphate + uracil -> deoxyuridine + Pi  (cytosol)
   Genes: UPP2 or UPP1
   Evidence: PMID 14038100, 14156740, 6198074, 7838140 Closed in the default model.

18. MAR04641, EC 2.7.1.21
   ATP + deoxyuridine -> ADP + dUMP + H+  (cytosol)
   Genes: TK1
   Evidence: PMID 1063125, 16630572, 3457791 Closed in the default model.

19. MAR04483, EC 2.7.1.21
   ATP + thymidine -> ADP + dTMP + H+  (mitochondria)
   Genes: TK2
   Evidence: PMID 1063125, 14519855, 3457791 Closed in the default model.

20. MAR04516, EC 3.6.1.12
   dCDP + H2O -> dCMP + H+ + Pi  (cytosol)
   Genes: DCTPP1
   Evidence: PMID 6121703 Closed in the default model.

21. MAR04507, EC 3.5.4.12
   dCMP + H2O -> dUMP + NH3  (cytosol)
   Genes: DCTD
   Evidence: PMID 8448179

22. MAR08450, EC 2.7.4.14
   dCDP + dGDP <-> dCMP + dGTP  (cytosol)
   Genes: CMPK1

23. MAR08452, EC 2.7.4.14
   2 dCDP <-> dCMP + dCTP  (cytosol)
   Genes: CMPK1

24. MAR08454, EC 2.7.4.14
   dADP + dCDP <-> dATP + dCMP  (cytosol)
   Genes: CMPK1

25. MAR07160, EC 2.7.7.7
   0.3 dATP + 0.2 dCTP + 0.2 dGTP + 0.3 dTTP -> DNA + PPi  (cytosol)
   Genes: (POLE4 and POLE3) or (POLD1 and POLD3 and POLD2 and POLD4) or (POLA2 and POLA1) or (POLA2 and POLD1 and POLD3 and POLE2 and POLA1 and POLD2 and POLE4 and POLE3 and POLD4 and POLE) or REV3L or POLQ or POLB or POLI or RFC5 or TENT4A or POLK or POLM or POLN or MYBBP1A or POLG or POLL or POLH or POLG2

26. MAR07163, EC 3.1.11.2
   DNA + H2O -> 0.3 dAMP + 0.2 dCMP + 0.2 dGMP + 0.3 dTMP + H+  (cytosol)
   Genes: (RAD1 and RAD9A) or ATRIP or TREX2 or TREX1 Closed in the default model.

27. MAR07802, EC 2.7.4.3
   2 dADP <-> dAMP + dATP  (cytosol)
   Genes: AK5

28. MAR07869, EC 2.7.4.14
   dADP + UDP <-> dATP + UMP  (cytosol)
   Genes: CMPK1

29. MAR08469, EC 2.7.4.14
   CDP + dADP <-> CMP + dATP  (cytosol)
   Genes: CMPK1

30. MAR07863, EC 2.7.4.14
   CDP + UDP <-> CTP + UMP  (cytosol)
   Genes: CMPK1

31. MAR07161, EC 2.7.7.6, 2.7.7.19, 2.7.7.52
   0.18 ATP + 0.3 CTP + 0.34 GTP + 0.18 UTP -> PPi + RNA  (cytosol)
   Genes: (POLR3G or POLR3GL) and (PAPOLA or PAPOLG or TENT2 or PAPOLB) and (TUT7 or TUT4 or TUT1) and POLR2J and POLR3B and POLR2B and POLR3E and POLR1H and POLR1A and POLR2E and POLRMT and POLR2F and POLR3H and POLR2C and POLR2I and MTPAP and POLR1B and POLR3F and POLR1E and POLR2D and POLR2K and POLR3A and POLR3K and POLR2H and POLR2G and POLR3D and POLR1C and POLR2L and POLR2A and POLR3C and POLR1D Closed in the default model.

32. MAR07164, EC 3.1.11.2
   H2O + RNA -> 0.18 AMP + 0.3 CMP + 0.34 GMP + H+ + 0.18 UMP  (cytosol)
   Genes: (RAD1 and RAD9A) or ATRIP or TREX2 or TREX1 Closed in the default model.

33. MAR07865, EC 2.7.4.14
   2 UDP <-> UMP + UTP  (cytosol)
   Genes: CMPK1

34. MAR07867, EC 2.7.4.14
   GDP + UDP <-> GTP + UMP  (cytosol)
   Genes: CMPK1

35. MAR07871, EC 2.7.4.14
   dCDP + UDP <-> dCTP + UMP  (cytosol)
   Genes: CMPK1

36. MAR08471, EC 2.7.4.14
   CDP + dCDP <-> CMP + dCTP  (cytosol)
   Genes: CMPK1

37. MAR07873, EC 2.7.4.14
   dGDP + UDP <-> dGTP + UMP  (cytosol)
   Genes: CMPK1

38. MAR08448, EC 2.7.4.14
   CDP + dGDP <-> CMP + dGTP  (cytosol)
   Genes: CMPK1

39. MAR08456, EC 2.7.4.14
   dCDP + UDP <-> dCMP + UTP  (cytosol)
   Genes: CMPK1

40. MAR08461, EC 2.7.4.3
   dCDP + GDP <-> dCMP + GTP  (cytosol)
   Genes: AK5

41. MAR08463, EC 2.7.4.14
   CDP + dCDP <-> CTP + dCMP  (cytosol)
   Genes: CMPK1

42. MAR08465, EC 2.7.4.14
   2 CDP <-> CMP + CTP  (cytosol)
   Genes: CMPK1

43. MAR08467, EC 2.7.4.14
   CDP + UDP <-> CMP + UTP  (cytosol)
   Genes: CMPK1

44. MAR04601, EC 2.7.1.113
   ATP + deoxyguanosine -> ADP + dGMP + H+  (mitochondria)
   Genes: DGUOK
   Evidence: PMID 15748706

45. MAR08481
   dADP + dGDP <-> dATP + dGMP  (mitochondria)

46. MAR04633, EC 2.7.1.76
   ATP + deoxyadenosine -> ADP + dAMP + H+  (cytosol)
   Genes: ADA
   Evidence: PMID 11812127, 202960 Closed in the default model.

47. MAR04806, EC 2.1.2.2
   10-formyl-THF + GAR -> H+ + N-formyl-GAR + THF  (cytosol)
   Genes: GART
   Evidence: PMID 11381136, 4084560, 9265631

48. MAR05394, EC 3.5.4.15
   guanosine + H2O -> NH3 + xanthosine  (cytosol)
   Evidence: PMID 10348987, 14725335

49. MAR07162, EC 2.7.7.8
   0.18 ADP + 0.3 CDP + 0.34 GDP + 0.18 UDP -> Pi + RNA  (cytosol)
   Genes: (POLR3G or POLR3GL) and (PAPOLA or PAPOLG or TENT2 or PAPOLB) and (TUT7 or TUT4 or TUT1) and POLR2J and POLR3B and POLR2B and POLR3E and POLR1H and POLR1A and POLR2E and POLRMT and POLR2F and POLR3H and POLR2C and POLR2I and MTPAP and POLR1B and POLR3F and POLR1E and POLR2D and POLR2K and POLR3A and POLR3K and POLR2H and POLR2G and POLR3D and POLR1C and POLR2L and POLR2A and POLR3C and POLR1D

50. MAR07713, EC 3.1.3.5
   AMP + H2O -> adenosine + Pi  (lysosome)
   Genes: NT5C2 or NT5C1A or NT5C3A or NT5C or NT5E or NT5C3B or NT5C1B or NT5M or NT5C1B-RDH14 Closed in the default model.

51. MAR07716, EC 3.1.3.5
   H2O + UMP -> Pi + uridine  (lysosome)
   Genes: NT5C2 or NT5C1A or NT5C3A or NT5C or NT5E or NT5C3B or NT5C1B or NT5M or NT5C1B-RDH14 Closed in the default model.

52. MAR07721, EC 3.1.3.5
   CMP + H2O -> cytidine + Pi  (lysosome)
   Genes: NT5C2 or NT5C1A or NT5C3A or NT5C or NT5E or NT5C3B or NT5C1B or NT5M or NT5C1B-RDH14 Closed in the default model.

53. MAR07725, EC 3.1.3.-
   dTMP + H2O -> Pi + thymidine  (lysosome)
   Genes: NT5C2 or NT5C1A or NT5C3A or NT5C or NT5E or NT5C3B or NT5C1B or NT5M or NT5C1B-RDH14 Closed in the default model.

54. MAR07728, EC 3.1.3.5
   GMP + H2O -> guanosine + Pi  (lysosome)
   Genes: NT5C2 or NT5C1A or NT5C3A or NT5C or NT5E or NT5C3B or NT5C1B or NT5M or NT5C1B-RDH14 Closed in the default model.

55. MAR07800, EC 2.7.4.3
   ADP + GDP <-> AMP + GTP  (cytosol)
   Genes: AK5

56. MAR07801, EC 2.7.4.10
   ADP + GDP <-> AMP + GTP  (mitochondria)
   Genes: AK3

57. MAR07866, EC 2.7.4.14
   2 UDP <-> UMP + UTP  (nucleus)
   Genes: CMPK1

58. MAR07864, EC 2.7.4.14
   CDP + UDP <-> CTP + UMP  (nucleus)
   Genes: CMPK1

59. MAR07885, EC 2.7.4.6
   ADP + CTP -> ATP + CDP  (nucleus)
   Genes: NME1-NME2 or NME1 or NME2 Closed in the default model.

60. MAR08449, EC 2.7.4.14
   CDP + dGDP <-> CMP + dGTP  (nucleus)
   Genes: CMPK1

61. MAR07874, EC 2.7.4.14
   dGDP + UDP <-> dGTP + UMP  (nucleus)
   Genes: CMPK1

62. MAR07888, EC 2.7.4.6
   ADP + dGTP -> ATP + dGDP  (nucleus)
   Genes: NME1-NME2 or NME1 or NME2 Closed in the default model.

63. MAR08451, EC 2.7.4.14
   dCDP + dGDP <-> dCMP + dGTP  (nucleus)
   Genes: CMPK1

64. MAR08453, EC 2.7.4.14
   2 dCDP <-> dCMP + dCTP  (nucleus)
   Genes: CMPK1

65. MAR08455, EC 2.7.4.14
   dADP + dCDP <-> dATP + dCMP  (nucleus)
   Genes: CMPK1

66. MAR07870, EC 2.7.4.14
   dADP + UDP <-> dATP + UMP  (nucleus)
   Genes: CMPK1

67. MAR07892, EC 2.7.4.6
   ADP + dATP -> ATP + dADP  (nucleus)
   Genes: NME1-NME2 or NME1 or NME2 Closed in the default model.

68. MAR08470, EC 2.7.4.14
   CDP + dADP <-> CMP + dATP  (nucleus)
   Genes: CMPK1

69. MAR07868, EC 2.7.4.14
   GDP + UDP <-> GTP + UMP  (nucleus)
   Genes: CMPK1

70. MAR07872, EC 2.7.4.14
   dCDP + UDP <-> dCTP + UMP  (nucleus)
   Genes: CMPK1

71. MAR07891, EC 2.7.4.6
   ADP + dCTP -> ATP + dCDP  (nucleus)
   Genes: NME1-NME2 or NME1 or NME2 Closed in the default model.

72. MAR08457, EC 2.7.4.14
   dCDP + UDP <-> dCMP + UTP  (nucleus)
   Genes: CMPK1

73. MAR08459, EC 2.7.4.14
   ADP + dCDP <-> ATP + dCMP  (nucleus)
   Genes: CMPK1

74. MAR08460, EC 2.7.4.14
   CDP + dCDP <-> CTP + dCMP  (nucleus)
   Genes: CMPK1

75. MAR08466, EC 2.7.4.14
   2 CDP <-> CMP + CTP  (nucleus)
   Genes: CMPK1

76. MAR08462, EC 2.7.4.14
   dCDP + GDP <-> dCMP + GTP  (nucleus)
   Genes: CMPK1

77. MAR08478, EC 2.7.1.74
   ADP + dCMP + H+ <-> ATP + deoxycytidine  (nucleus)
   Genes: DCK

78. MAR08479, EC 2.7.1.74
   dCMP + H+ + UDP <-> deoxycytidine + UTP  (nucleus)
   Genes: DCK

79. MAR08480, EC 3.5.4.5
   deoxycytidine + H2O -> deoxyuridine + NH3  (nucleus)
   Genes: AICDA Closed in the default model.

80. MAR07884, EC 2.7.4.6
   ADP + UTP -> ATP + UDP  (nucleus)
   Genes: NME1-NME2 or NME1 or NME2 Closed in the default model.

81. MAR08468, EC 2.7.4.14
   CDP + UDP <-> CMP + UTP  (nucleus)
   Genes: CMPK1

82. MAR08472, EC 2.7.4.14
   CDP + dCDP <-> CMP + dCTP  (nucleus)
   Genes: CMPK1

83. MAR07876, EC 2.7.4.14
   ADP + UDP <-> ATP + UMP  (nucleus)
   Genes: CMPK1

84. MAR08458, EC 2.7.4.14
   ADP + CDP <-> ATP + CMP  (nucleus)
   Genes: CMPK1

85. MAR08464, EC 2.7.4.14
   CDP + GDP <-> CMP + GTP  (nucleus)
   Genes: CMPK1

86. MAR07875, EC 2.7.4.14
   ADP + UDP <-> ATP + UMP  (mitochondria)
   Genes: CMPK2

87. MAR07717
   H2O + UMP -> Pi + uridine  (mitochondria)
   Genes: NT5C2 or NT5C1A or NT5C3A or NT5C or NT5E or NT5C3B or NT5C1B or NT5M or NT5C1B-RDH14

88. MAR07878, EC 2.7.4.6
   ADP + dITP -> ATP + dIDP  (cytosol)
   Genes: NME1-NME2 or NME3 or NME4 or NME5 or NME7 or NME6 or NME1 or NME2 Closed in the default model.

89. MAR07879, EC 3.6.1.19
   dITP + H2O -> dIMP + H+ + PPi  (cytosol)
   Genes: ITPA

90. MAR07880, EC 3.1.3.-
   dIMP + H2O -> deoxyinosine + Pi  (cytosol)
   Genes: NT5C

91. MAR07881, EC 2.7.4.6
   ADP + dITP -> ATP + dIDP  (nucleus)
   Genes: NME1-NME2 or NME1 or NME2 Closed in the default model.

92. MAR07882, EC 2.7.4.6
   ADP + GTP -> ATP + GDP  (nucleus)
   Genes: NME1-NME2 or NME1 or NME2 Closed in the default model.

93. MAR07883, EC 2.7.4.6
   ADP + UTP <-> ATP + UDP  (mitochondria)
   Genes: NME1-NME2 or NME3 or NME4 or NME5 or NME7 or AK9 or NME6 or NME1 or NME2

94. MAR07886, EC 2.7.4.6
   ADP + dTTP -> ATP + dTDP  (mitochondria)
   Genes: NME1-NME2 or NME3 or NME4 or NME5 or NME7 or AK9 or NME6 or NME1 or NME2 Closed in the default model.

95. MAR07887, EC 2.7.4.6
   ADP + dTTP -> ATP + dTDP  (nucleus)
   Genes: NME1-NME2 or NME1 or NME2 Closed in the default model.

96. MAR07889, EC 2.7.4.6
   ADP + dUTP -> ATP + dUDP  (nucleus)
   Genes: NME1-NME2 or NME1 or NME2 Closed in the default model.

97. MAR07890, EC 2.7.4.6
   ADP + dCTP -> ATP + dCDP  (mitochondria)
   Genes: NME1-NME2 or NME3 or NME4 or NME5 or NME7 or AK9 or NME6 or NME1 or NME2 Closed in the default model.

98. MAR07893, EC 2.7.4.6
   ADP + ITP -> ATP + IDP  (nucleus)
   Genes: NME1-NME2 or NME1 or NME2 Closed in the default model.

99. MAR08083, EC 3.1.4.35
   cGMP + H2O -> GMP + H+  (nucleus)
   Genes: PDE4A or PDE8A or PDE6C or PDE4C or PDE10A or PDE8B or PDE4D or PDE1A or PDE1B or PDE11A or PDE6A or PDE6B or IL18BP or PDE5A or PDE6H or PDE3B or PDE1C or PDE6D or PDE9A or PDE7B or PDE3A or PDE4B or PDE6G or PDE2A or PDE7A Closed in the default model.

100. MAR08085, EC 3.1.4.17
   cGMP + H2O -> GMP + H+  (Golgi apparatus)
   Genes: PDE4A or PDE8A or PDE6C or PDE4C or PDE10A or PDE8B or PDE4D or PDE1A or PDE1B or PDE11A or PDE6A or PDE6B or IL18BP or PDE5A or PDE6H or PDE3B or PDE1C or PDE6D or PDE9A or PDE7B or PDE3A or PDE4B or PDE6G or PDE2A or PDE7A Closed in the default model.

101. MAR08087, EC 3.1.4.17
   cAMP + H2O -> AMP + H+  (Golgi apparatus)
   Genes: PDE4A or PDE8A or PDE6C or PDE4C or PDE10A or PDE8B or PDE4D or PDE1A or PDE1B or PDE11A or PDE6A or PDE6B or IL18BP or PDE5A or PDE6H or PDE3B or PDE1C or PDE6D or PDE9A or PDE7B or PDE3A or PDE4B or PDE6G or PDE2A or PDE7A Closed in the default model.

102. MAR08443, EC 3.6.1.13
   ADP-glucose + H2O -> AMP + glucose-1-phosphate + 2 H+  (cytosol)
   Genes: NUDT5 or ADPRM or NUDT9 Closed in the default model.

103. MAR08444, EC 3.6.1.13
   ADP-mannose + H2O -> AMP + 2 H+ + mannose-1-phosphate  (cytosol)
   Genes: NUDT5 or ADPRM or NUDT9 Closed in the default model.

104. MAR08445
   ATP + cytidine -> ADP + CMP + H+  (mitochondria)
   Genes: UCK1 or UCK2 or UCKL1 Closed in the default model.

105. MAR08446, EC 3.5.4.5
   cytidine + H2O -> NH3 + uridine  (nucleus)
   Genes: AICDA Closed in the default model.

106. MAR08473, EC 3.5.4.4
   deoxyadenosine + H2O -> deoxyinosine + NH3  (extracellular)
   Genes: ADA Closed in the default model.

107. MAR08474, EC 3.6.1.5, 3.6.1.6, 3.6.1.42
   ATP + 2 H2O -> AMP + 2 H+ + 2 Pi  (extracellular)
   Genes: ENTPD2 or ENTPD1 or ENTPD3 or CANT1 or ENTPD5 or ENTPD8 or ENTPD4 or ENTPD6 Closed in the default model.

108. MAR08477
   ADP + dCMP + H+ <-> ATP + deoxycytidine  (mitochondria)
   Genes: DCK

109. MAR08482, EC 1.8.1.9
   H+ + NADPH + oxidized thioredoxin -> NADP+ + thioredoxin  (mitochondria)
   Genes: TXNRD2 or TXNRD3 or TXNRD1 Closed in the default model.

110. MAR08483, EC 3.6.1.23
   dUTP + H2O -> dUMP + H+ + PPi  (nucleus)
   Genes: DUT

111. MAR08485, EC 3.6.1.6
   H2O + UDP -> H+ + Pi + UMP  (Golgi apparatus)
   Genes: CANT1 or ENTPD4 or ENTPD6

112. MAR08486, EC 2.4.2.1
   adenosine + Pi <-> adenine + ribose-1-phosphate  (cytosol)
   Genes: PNP

113. MAR08487, EC 3.1.3.5
   H2O + UMP -> Pi + uridine  (extracellular)
   Genes: NT5C3A or NT5E

114. MAR08488, EC 3.6.1.19
   H2O + XTP -> H+ + PPi + xanthosine-5-phosphate  (cytosol)
   Genes: ITPA Closed in the default model.

115. MAR08489, EC 3.6.1.19
   H2O + ITP -> H+ + IMP + PPi  (cytosol)
   Genes: ITPA Closed in the default model.

116. MAR04640, EC 2.7.4.4, 2.7.4.9
   ATP + dUMP -> ADP + dUDP  (mitochondria)
   Genes: DTYMK
   Evidence: PMID 13363863, 13363863

117. MAR06625, EC 2.7.1.21
   ATP + deoxyuridine -> ADP + dUMP + H+  (mitochondria)
   Genes: TK2 Closed in the default model.

118. MAR06626, EC 3.1.3.-
   dUMP + H2O -> deoxyuridine + Pi  (mitochondria)
   Genes: NT5C or NT5M Closed in the default model.

Subsystem: Nucleotide metabolism